A KEGG organism pathway
Organism: Brevibacillus sp. NSP2.1 (Prokaryotes > Bacteria > Bacilli > Brevibacillus)
Derived from the reference map by orthology, which does not show that the pathway is active here.
Only part of this genome's gene assignments is listed here.

[Reactions]
  O-Phospho-L-serine => N-[(2S)-2-Amino-2-carboxyethyl]-L-glutamate. O-Phospho-L-serine + L-Glutamate <=> N-[(2S)-2-Amino-2-carboxyethyl]-L-glutamate + Orthophosphate (R11705, EC 2.5.1.140). Catalysed by N-(2-amino-2-carboxyethyl)-L-glutamate synthase: sbnA (M655_013870).
  N-[(2S)-2-Amino-2-carboxyethyl]-L-glutamate => L-2,3-Diaminopropanoate. N-[(2S)-2-Amino-2-carboxyethyl]-L-glutamate + NAD+ + H2O <=> 2-Oxoglutarate + L-2,3-Diaminopropanoate + NADH + H+ (R11655, EC 1.5.1.51). Catalysed by N-[(2S)-2-amino-2-carboxyethyl]-L-glutamate dehydrogenase: sbnB (M655_013865).

Name of this pathway: Biosynthesis of various antibiotics - Brevibacillus sp. NSP2.1
KEGG pathway brep00998
Class: Metabolism > Biosynthesis of other secondary metabolites
